NA (lgerlin/xfas-metabolic-model): Cysteine Metabolism
Organism: an organism or community that the file does not name
9 reactions and 12 genes.
The model file names no subsystems; reactions are grouped by the subsystem or pathway that their identifiers have in BiGG, VMH, KEGG or MetaCyc, so a group may be only a fragment of its pathway.

1. Sulfate adenyltransferase, EC 2.7.7.4
   ATP + Sulfate + H2O + GTP => Phosphate + GDP + Adenosine 5 phosphosulfate + Diphosphate  (cytosol)
   Genes: XFCFBP8418_002690

2. Adenylyl-sulfate kinase, EC 2.7.1.25
   ATP + Adenosine 5 phosphosulfate => proton H + 3 Phosphoadenylyl sulfate + ADP  (cytosol)
   Genes: XFCFBP8418_002680

3. L-cysteine sulfinic acid desulfurase, EC 4.1.1.12, 4.4.1.1
   2 proton H + 3-Sulfino-L-alanine => L_Alanine + Sulfur dioxide  (cytosol)
   Genes: XFCFBP8418_002960

4. Phosphoadenylyl-sulfate reductase (thioredoxin), EC 1.8.4.8
   Reduced_thioredoxin + 3 Phosphoadenylyl sulfate => 2 proton H + Adenosine 3 5 bisphosphate + Oxidized_thioredoxin + Sulfite  (cytosol)
   Genes: (XFCFBP8418_002720) or (XFCFBP8418_013260)

5. 3',5'-bisphosphate nucleotidase, EC 3.1.3.7, 3.1.3.97
   Adenosine 3 5 bisphosphate + H2O => AMP + Phosphate  (cytosol)
   Genes: XFCFBP8418_015810

6. Phosphoadenylyl-sulfate reductase (glutaredoxin), EC 1.8.4.8
   glutaredoxin reduced + 3 Phosphoadenylyl sulfate => glutaredoxin oxidized + Sulfite + 2 proton H + Adenosine 3 5 bisphosphate  (cytosol)
   Genes: (XFCFBP8418_021660) or (XFCFBP8418_013020)

7. Alanyl aminopeptidase (cys-gly), EC 3.4.11.1, 3.4.11.2, 3.4.11.23
   Cys_Gly + H2O => L_Cysteine + Glycine  (cytosol)
   Genes: XFCFBP8418_002800

8. Serine O-acetyltransferase, EC 2.3.1.30
   Acetyl_CoA + L_Serine => O Acetyl L serine + Coenzyme_A  (cytosol)
   Genes: No_Assignment

9. O-acetyl-L-serine sulfhydrylase, EC 2.5.1.47
   O Acetyl L serine + Thiosulfate => Acetate + S Seleno L cysteine  (cytosol)
   Genes: (XFCFBP8418_006490) or (XFCFBP8418_010980)